blankName (saracardoso/Metabolic_Models): Pyruvate metabolism
Organism: Homo sapiens
33 reactions and 47 genes.

reaction | equation | compartment | EC | gene rule | PMID
MAR01568 | acetaldehyde + H2O + NAD+ → acetate + 2 H+ + NADH | cytosol | 1.2.1.4, 1.2.1.5 | ALDH3B1 or ALDH3A1 or ALDH3B2 or ALDH1A3 | 11790142, 2060039, 2549038, 4387261, 8155713, 8328987 Closed in the default model.
MAR04087 | malate + NAD+ → CO2 + NADH + pyruvate | mitochondria | 1.1.1.38, 1.1.1.39 | ME2 or ME3 | 15989682, 16171388, 4407365, 4778267, 7757881, 8106447 Closed in the default model.
MAR04143 | ATP + HCO3- + pyruvate → ADP + H+ + OAA + Pi | mitochondria | 6.4.1.1 | PC | 12437512, 7918683
MAR04103 | GTP + OAA → CO2 + GDP + PEP | mitochondria | 4.1.1.32 | PCK2 | 11851336, 14505680, 728402, 8325643, 8645161
MAR04280 | H+ + NADH + pyruvate → L-lactate + NAD+ | mitochondria | 1.1.1.27 | LDHB or LDHA or UEVLD or LDHC or LDHAL6A or LDHAL6B | 12042361, 17045662, 7449128, 9927705, 18253497 Closed in the default model.
MAR04089 | malate + NADP+ → CO2 + NADPH + pyruvate | cytosol | 1.1.1.38, 1.1.1.40 | RWDD2A or ME1 | 15989682, 16171388, 1935931, 4407365, 4778267, 7757881, 8106447 Closed in the default model.
MAR08512 | D-lactate + NAD+ ⇌ H+ + NADH + pyruvate | cytosol | 1.1.2.4 | LDHD | -
MAR04091 | malate + NADP+ → CO2 + NADPH + pyruvate | mitochondria | 1.1.1.38, 1.1.1.40 | ME2 or ME3 | 15989682, 16171388, 1935931, 4407365, 4778267, 7757881, 8106447 Closed in the default model.
MAR04093 | acetyl-CoA + H2O → acetate + CoA + H+ | cytosol | 3.1.2.1 | ACOT12 | 11322891, 12545200, 16951743, 34392, 6151837, 7696329 Closed in the default model.
MAR04095 | acetyl-CoA + H2O → acetate + CoA + H+ | mitochondria | 3.1.2.1 | ACOT12 | 11322891, 12545200, 16951743, 34392, 6151837, 7696329 Closed in the default model.
MAR04101 | GTP + OAA → CO2 + GDP + PEP | cytosol | 4.1.1.32 | PCK1 | 11851336, 14505680, 728402, 8325643, 8645161 Closed in the default model.
MAR04193 | CDP + H+ + PEP → CTP + pyruvate | cytosol | 2.7.1.40 | PKM or PKLR | 1009117, 7154942
MAR08498 | acetone + H+ + NADPH + O2 → H2O + hydroxyacetone + NADP+ | cytosol | - | CYP2E1 | - Closed in the default model.
MAR08499 | H+ + hydroxyacetone + NADPH + O2 → 2 H2O + methylglyoxal + NADP+ | cytosol | - | CYP2E1 | - Closed in the default model.
MAR03853 | GSH + methylglyoxal → (R)-S-lactoylglutathione | cytosol | 4.4.1.5 | GLO1 or GLOD4 | -
MAR03857 | (R)-S-lactoylglutathione + H2O → D-lactate + GSH + H+ | cytosol | 3.1.2.6 | HAGH or HAGHL | -
MAR03859 | D-lactate [cytosol] + 2 ferricytochrome C [mitochondria] → 2 ferrocytochrome C [mitochondria] + 2 H+ [cytosol] + pyruvate [cytosol] | several | 1.1.2.4 | LDHD or CYB5D1 | -
MAR08502 | (R)-S-lactoylglutathione + H+ + NADH ⇌ D-lactaldehyde + GSH + NAD+ | cytosol | 1.1.1.1 | ADHFE1 or ADH6 or ADH1A or ADH7 or ADH1B or ADH5 or ADH4 or ADH1C | -
MAR08504 | D-lactaldehyde + H2O + NAD+ → D-lactate + 2 H+ + NADH | cytosol | 1.2.1.3 | ALDH3A2 or ALDH2 or ALDH1B1 or ALDH9A1 or ALDH7A1 | - Closed in the default model.
MAR08509 | D-lactaldehyde + H+ + NADPH → NADP+ + propane-1,2-diol | cytosol | 1.1.1.21, 1.1.1.2 | AKR7A2 or AKR1B1 or AKR1A1 | -
MAR08507 | NAD+ + propane-1,2-diol → D-lactaldehyde + H+ + NADH | cytosol | - | ADHFE1 or ADH6 or PTGR3 or ADH1A or ADH7 or ADH1B or ADH5 or ADH4 or ADH1C | - Closed in the default model.
MAR08508 | NAD+ + propane-1,2-diol → H+ + lactaldehyde + NADH | cytosol | - | ADHFE1 or ADH6 or PTGR3 or ADH1A or ADH7 or ADH1B or ADH5 or ADH4 or ADH1C | - Closed in the default model.
MAR03855 | H+ + lactaldehyde + NADPH → NADP+ + propane-1,2-diol | cytosol | 1.1.1.21 | AKR1B1 or AKR1B10 | - Closed in the default model.
MAR08503 | H2O + lactaldehyde + NAD+ → 2 H+ + L-lactate + NADH | cytosol | 1.2.1.4, 1.2.1.5 | ALDH3B1 or ALDH3A2 or ALDH3A1 or ALDH3B2 or ALDH9A1 or ALDH7A1 or ALDH1A3 | - Closed in the default model.
MAR08514 | 2 ferricytochrome C [mitochondria] + L-lactate [cytosol] → 2 ferrocytochrome C [mitochondria] + 2 H+ [cytosol] + pyruvate [cytosol] | several | 1.1.2.4 | LDHD or CYB5D1 | -
MAR03854 | H+ + methylglyoxal + NADH → lactaldehyde + NAD+ | cytosol | 1.1.1.21 | AKR1B1 or AKR1B10 | - Closed in the default model.
MAR08497 | H+ + methylglyoxal + NADPH → hydroxyacetone + NADP+ | cytosol | 1.1.1.21, 1.1.1.2 | AKR7A2 or AKR1B1 or AKR1A1 | -
MAR08500 | H+ + hydroxyacetone + NADPH → NADP+ + propane-1,2-diol | cytosol | 1.1.1.21, 1.1.1.2 | AKR7A2 or AKR1B1 or AKR1A1 | -
MAR08501 | H+ + methylglyoxal + NADPH → D-lactaldehyde + NADP+ | cytosol | 1.1.1.79, 1.1.1.81 | GRHPR | -
MAR08506 | H2O + lactaldehyde + NAD+ → 2 H+ + L-lactate + NADH | mitochondria | 1.2.1.3 | ALDH3A2 or ALDH2 or ALDH1B1 or ALDH9A1 or ALDH7A1 | - Closed in the default model.
MAR08511 | (R)-S-lactoylglutathione + H2O → D-lactate + GSH + H+ | mitochondria | 3.1.2.6 | HAGH or HAGHL | -
MAR08516 | DHAP → methylglyoxal + Pi | cytosol | - | AUH | -
MAR08517 | GAP → methylglyoxal + Pi | cytosol | 4.2.3.3 | - | - Closed in the default model.

Genes: ALDH3B1, ALDH3A1, ALDH3B2, ALDH1A3, GLO1, GLOD4, AKR1B1, AKR1B10, HAGH, HAGHL, LDHD, CYB5D1, ME2, ME3, RWDD2A, ME1, ACOT12, PCK1, PCK2, PC, PKM, PKLR, AKR7A2, AKR1A1, CYP2E1, GRHPR, ADHFE1, ADH6, ADH1A, ADH7, ADH1B, ADH5, ADH4, ADH1C, ALDH3A2, ALDH9A1, ALDH7A1, ALDH2, ALDH1B1, PTGR3, AUH, LDHB, LDHA, UEVLD, LDHC, LDHAL6A, LDHAL6B